Cardiolipin Biosynthesis CL(18:2(9Z,12Z)/16:1(9Z)/22:5(4Z,7Z,10Z,13Z,16Z)/22:5(7Z,10Z,13Z,16Z,19Z)) (SMP0029304, PW030181)

Organism: Homo sapiens
Category: Metabolic

Summary
Cardiolipin (CL) is an important component of the inner mitochondrial membrane where it constitutes about 20% of the total lipid composition. It is essential for the optimal function of numerous enzymes that are involved in mitochondrial energy metabolism. (Wikipedia) Cardiolipin biosynthesis occurs mainly in the mitochondria, but there also exists an alternative synthesis route for CDP-diacylglycerol that takes place in the endoplasmic reticulum. This second route may supplement this pathway. All membrane-localized enzymes are coloured dark green in the image. First, dihydroxyacetone phosphate (or glycerone phosphate) from glycolysis is used by the cytosolic enzyme glycerol-3-phosphate dehydrogenase [NAD(+)] to synthesize sn-glycerol 3-phosphate. Second, the mitochondrial outer membrane enzyme glycerol-3-phosphate acyltransferase esterifies an acyl-group to the sn-1 position of sn-glycerol 3-phosphate to form 1-acyl-sn-glycerol 3-phosphate (lysophosphatidic acid or LPA). Third, the enzyme 1-acyl-sn-glycerol-3-phosphate acyltransferase converts LPA into phosphatidic acid (PA or 1,2-diacyl-sn-glycerol 3-phosphate) by esterifying an acyl-group to the sn-2 position of the glycerol backbone. PA is then transferred to the inner mitochondrial membrane to continue cardiolipin synthesis. Fourth, magnesium-dependent phosphatidate cytidylyltransferase catalyzes the conversion of PA into CDP-diacylglycerol. Fifth, CDP-diacylglycerol--glycerol-3-phosphate 3-phosphatidyltransferase synthesizes phosphatidylglycerophosphate (PGP). Sixth, phosphatidylglycerophosphatase and protein-tyrosine phosphatase dephosphorylates PGP to form phosphatidylglycerol (PG). Last, cardiolipin synthase catalyzes the synthesis of cardiolipin by transferring a phosphatidyl group from a second CDP-diacylglycerol to PG. It requires a divalent metal cation cofactor.

Steps
1. NADH + Dihydroxyacetone phosphate + Hydrogen Ion => NAD + Glycerol 3-phosphate; catalysed by Glycerol-3-phosphate dehydrogenase [NAD(+)], cytoplasmic (GPD1)
2. Linoleoyl-CoA + Glycerol 3-phosphate => Coenzyme A + LPA(18:2(9Z,12Z)/0:0); catalysed by Glycerol-3-phosphate acyltransferase 1, mitochondrial (GPAM)
3. LPA(18:2(9Z,12Z)/0:0) + Palmitoleyl-CoA => Coenzyme A + PA(18:2(9Z,12Z)/16:1(9Z)); catalysed by 1-acyl-sn-glycerol-3-phosphate acyltransferase epsilon (AGPAT5)
4. Cytidine triphosphate + PA(18:2(9Z,12Z)/16:1(9Z)) => CDP-DG(18:2(9Z,12Z)/16:1(9Z)) + Pyrophosphate; catalysed by Phosphatidate cytidylyltransferase 2 (CDS2); EC 2.7.7.41
5. CDP-DG(18:2(9Z,12Z)/16:1(9Z)) + Glycerol 3-phosphate => Cytidine monophosphate + PGP(18:2(9Z,12Z)/16:1(9Z)); catalysed by CDP-diacylglycerol--glycerol-3-phosphate 3-phosphatidyltransferase, mitochondrial (PGS1); EC 2.7.8.5
6. Water + PGP(18:2(9Z,12Z)/16:1(9Z)) => PG(18:2(9Z,12Z)/16:1(9Z)) + Phosphate; catalysed by Phosphatidylglycerophosphatase and protein-tyrosine phosphatase 1 (PTPMT1)
7. PG(18:2(9Z,12Z)/16:1(9Z)) + CDP-DG(22:5(4Z,7Z,10Z,13Z,16Z)/22:5(7Z,10Z,13Z,16Z,19Z)) => Cytidine monophosphate + CL(18:2(9Z,12Z)/16:1(9Z)/22:5(4Z,7Z,10Z,13Z,16Z)/22:5(7Z,10Z,13Z,16Z,19Z)); catalysed by Cardiolipin synthase (CRLS1)

Linked pathways
Glycolysis via Dihydroxyacetone phosphate

Proteins
Phosphatidate cytidylyltransferase 2 (CDS2, O95674); Cardiolipin synthase (CRLS1, Q9UJA2); CDP-diacylglycerol--glycerol-3-phosphate 3-phosphatidyltransferase, mitochondrial (PGS1, Q32NB8); Glycerol-3-phosphate acyltransferase 1, mitochondrial (GPAM, Q9HCL2); Glycerol-3-phosphate dehydrogenase [NAD(+)], cytoplasmic (GPD1, P21695); Phosphatidylglycerophosphatase and protein-tyrosine phosphatase 1 (PTPMT1, Q8WUK0); 1-acyl-sn-glycerol-3-phosphate acyltransferase epsilon (AGPAT5, Q9NUQ2)

Metabolites
CDP-DG(18:2(9Z,12Z)/16:1(9Z)); CDP-DG(22:5(4Z,7Z,10Z,13Z,16Z)/22:5(7Z,10Z,13Z,16Z,19Z)); CL(18:2(9Z,12Z)/16:1(9Z)/22:5(4Z,7Z,10Z,13Z,16Z)/22:5(7Z,10Z,13Z,16Z,19Z)); Coenzyme A; Cytidine monophosphate; Cytidine triphosphate; Dihydroxyacetone phosphate; Glycerol 3-phosphate; Hydrogen Ion; LPA(18:2(9Z,12Z)/0:0); Linoleoyl-CoA; NAD; NADH; PA(18:2(9Z,12Z)/16:1(9Z)); PG(18:2(9Z,12Z)/16:1(9Z)); PGP(18:2(9Z,12Z)/16:1(9Z)); Palmitoleyl-CoA; Phosphate; Pyrophosphate; Water

References
PMID 16678169, PMID 21173190, PMID 22409430, PMID 18238778, PMID 16460752, PMID 24549054, PMID 7772607, PMID 14702039, PMID 17974005